Glycolysis/Gluconeogenesis in Klebsiella pneumoniae strain KP9723
Subsystem of iYL1228 strain model KP9723, a genome-scale metabolic model of Klebsiella pneumoniae strain KP9723. It holds 21 reactions and 28 genes.

1. Enolase, EC 4.2.1.11
   D-Glycerate 2-phosphate ⇌ H2O + Phosphoenolpyruvate  (cytosol)
   Genes: eno

2. Pyruvate kinase, EC 2.7.1.40
   ADP C10H12N5O10P2 + H+ + Phosphoenolpyruvate → ATP C10H12N5O13P3 + Pyruvate  (cytosol)
   Genes: pykA or fabF or pykF

3. Phosphoenolpyruvate synthase, EC 2.7.9.2
   ATP C10H12N5O13P3 + H2O + Pyruvate → AMP C10H12N5O7P + 2 H+ + Phosphoenolpyruvate + Phosphate  (cytosol)
   Genes: ppsA

4. Glucose-1-phosphatase, EC 3.1.3.10
   D-Glucose 1-phosphate + H2O → D-Glucose + Phosphate  (periplasm)
   Genes: agp

5. Phosphoglycerate mutase, EC 5.4.2.1, 5.4.2.11, 5.4.2.12
   D-Glycerate 2-phosphate ⇌ 3-Phospho-D-glycerate  (cytosol)
   Genes: gpmA or gpmB or yibO

6. Phosphoglycerate kinase, EC 2.7.2.3
   3-Phospho-D-glycerate + ATP C10H12N5O13P3 ⇌ 3-Phospho-D-glyceroyl phosphate + ADP C10H12N5O10P2  (cytosol)
   Genes: pgk

7. Glyceraldehyde-3-phosphate dehydrogenase, EC 1.2.1.12, 1.2.1.59
   Glyceraldehyde 3-phosphate + NAD+ + Phosphate ⇌ 3-Phospho-D-glyceroyl phosphate + H+ + NADH  (cytosol)
   Genes: gapA

8. Fructose 6-phosphate aldolase, EC 4.1.2
   D-Fructose 6-phosphate ⇌ Dihydroxyacetone + Glyceraldehyde 3-phosphate  (cytosol)
   Genes: talC

9. Fructose-bisphosphate aldolase, EC 4.1.2.13
   D-Fructose 1,6-bisphosphate ⇌ Dihydroxyacetone phosphate + Glyceraldehyde 3-phosphate  (cytosol)
   Genes: fbaA or fbaB

10. Triose-phosphate isomerase, EC 5.3.1.1
   Dihydroxyacetone phosphate ⇌ Glyceraldehyde 3-phosphate  (cytosol)
   Genes: tpiA

11. Fructose-bisphosphatase, EC 3.1.3.11
   D-Fructose 1,6-bisphosphate + H2O → D-Fructose 6-phosphate + Phosphate  (cytosol)
   Genes: fbp or glpX

12. Phosphofructokinase, EC 2.7.1.11
   ATP C10H12N5O13P3 + D-Fructose 6-phosphate → ADP C10H12N5O10P2 + D-Fructose 1,6-bisphosphate + H+  (cytosol)
   Genes: pfkA or pfkB

13. Glucose-6-phosphate isomerase, EC 5.3.1.9
   D-Glucose 6-phosphate ⇌ D-Fructose 6-phosphate  (cytosol)
   Genes: pgi

14. Glucose-6-phosphate phosphatase, EC 3.1.3.58, 3.1.3.9
   D-Glucose 6-phosphate + H2O → D-Glucose + Phosphate  (cytosol)
   Genes: ybiV

15. Hexokinase (D-glucose:ATP), EC 2.7.1.1, 2.7.1.2
   ATP C10H12N5O13P3 + D-Glucose → ADP C10H12N5O10P2 + D-Glucose 6-phosphate + H+  (cytosol)
   Genes: glk

16. 1,4-alpha-glucan branching enzyme (glycogen -> bglycogen), EC 2.4.1.18
   Glycogen C6H10O5 → Branching glycogen  (cytosol)
   Genes: glgB

17. Glycogen phosphorylase, EC 2.4.1.1
   Branching glycogen + Phosphate → D-Glucose 1-phosphate  (cytosol)
   Genes: glgP or malP

18. Glucose-1-phosphate adenylyltransferase, EC 2.7.7.27
   ATP C10H12N5O13P3 + D-Glucose 1-phosphate + H+ → ADPglucose C16H23N5O15P2 + Diphosphate  (cytosol)
   Genes: glgC

19. Glycogen synthase (ADPGlc), EC 2.4.1.21
   ADPglucose C16H23N5O15P2 → ADP C10H12N5O10P2 + Glycogen C6H10O5 + H+  (cytosol)
   Genes: glgA

20. Glycogen phosphorylase
   Glycogen C6H10O5 + Phosphate → D-Glucose 1-phosphate  (cytosol)
   Genes: malP or glgP

21. Glycogen debranching enzyme (bglycogen -> glycogen), EC 2.4.1.18
   Branching glycogen → Glycogen C6H10O5  (cytosol)
   Genes: glgX